AGORA2 Helicobacter pylori Hp H 9: Galactose metabolism
Organism: Helicobacter pylori Hp H 9
4 reactions and 8 genes.
Reactions are grouped by the subsystem they have in other AGORA2 strains.

1. 2-dehydro-3-deoxy-6-phosphogalactonate aldolase (DDPGALA), EC 4.1.2.21
   2-Dehydro-3-deoxy-D-galactonate 6-phosphate ⇌ Glyceraldehyde 3-phosphate + Pyruvate  (cytoplasm)
   Genes: WP_000850895.1 or AYS65_RS04240 or AYS65_RS07680

2. UTP-Glucose-1-Phosphate Uridylyltransferase (GALU), EC 2.7.7.9
   D-Glucose 1-phosphate + H+ + UTP ⇌ Diphosphate + UDPglucose  (cytoplasm)
   Genes: WP_000591492.1 or AYS65_RS03050

3. UDPglucose 4-Epimerase (UDPG4E), EC 5.1.3.2
   UDPglucose ⇌ UDP-D-galactose(2-)  (cytoplasm)
   Genes: AYS65_RS03465 or WP_001186105.1

4. 1,4-Lactone hydroxyacylhydrolase (LHAH)
   1,4-Lactone + H2O ⇌ 4-Hydroxyacid + H+  (cytoplasm)
   Genes: WP_000979338.1

Genes: WP_000850895.1, AYS65_RS04240, AYS65_RS07680, WP_000591492.1, AYS65_RS03050, WP_000979338.1, AYS65_RS03465, WP_001186105.1